Lysine biosynthesis in Hippea maritima (strain ATCC 700847 / DSM 10411 / MH2)
Subsystem of Path2Models BMID000000140391, a genome-scale metabolic model of Hippea maritima (strain ATCC 700847 / DSM 10411 / MH2). It holds 15 reactions and 21 genes.
The model assigns no subsystems; reactions are grouped by the KEGG pathway of their KEGG reaction, so a group may be only a fragment of its pathway. Arrows are two-way because the pipeline did not curate directions.

1. ATP:L-aspartate 4-phosphotransferase (MNXR861_i), EC 2.7.2.4
   ATP + L-aspartate(1-) <-> 4-phosphonato-L-aspartic acid(2-) + ADP  (intracellular)
   Genes: Hipma_0032 or MetaCyc_GHVE_32_MONOMER

2. L-Aspartate-4-semialdehyde:NADP+ oxidoreductase (phosphorylating) (MNXR832_i), EC 1.2.1.11
   H(+) + 4-phosphonato-L-aspartic acid(2-) + NADPH <-> L-aspartate 4-semialdehyde + NADP(+) + phosphate  (intracellular)
   Genes: Hipma_1109 or MetaCyc_GHVE_1147_MONOMER

3. L-Homoserine:NAD+ oxidoreductase (MNXR3044_i), EC 1.1.1.3
   H(+) + NADH(2-) + L-aspartate 4-semialdehyde <-> L-homoserine zwitterion + NAD(+)  (intracellular)
   Genes: Hipma_0861

4. L-homoserine:NADP+ oxidoreductase (MNXR3045_i), EC 1.1.1.3
   H(+) + L-aspartate 4-semialdehyde + NADPH <-> L-homoserine zwitterion + NADP(+)  (intracellular)
   Genes: Hipma_0861 or MetaCyc_GHVE_892_MONOMER

5. 2,3,4,5-Tetrahydrodipicolinate:NADP+ oxidoreductase (MNXR1556_i), EC 1.3.1.26
   H(+) + NADPH + (S)-2,3-dihydrodipicolinate <-> (S)-2,3,4,5-tetrahydrodipicolinate(2-) + NADP(+)  (intracellular)
   Genes: Hipma_0269

6. LL-2,6-diaminoheptanedioate:2-oxoglutarate aminotransferase (MNXR33992_i), EC 2.6.1.83
   H(+) + H2O + (S)-2,3,4,5-tetrahydrodipicolinate(2-) + L-glutamate <-> 2-oxoglutarate + (2S,6S)-2,6-diaminopimelic acid dizwitterion  (intracellular)
   Genes: Hipma_1076 or MetaCyc_GHVE_1112_MONOMER

7. LL-2,6-Diaminoheptanedioate 2-epimerase (MNXR1432_i), EC 5.1.1.7
   (2S,6S)-2,6-diaminopimelic acid dizwitterion <-> meso-2,6-diaminopimelic acid dizwitterion  (intracellular)
   Genes: Hipma_0267 or MetaCyc_GHVE_279_MONOMER

8. meso-2,6-diaminoheptanedioate carboxy-lyase (L-lysine-forming) (MNXR1430_i), EC 4.1.1.20
   H(+) + meso-2,6-diaminopimelic acid dizwitterion <-> CO(2) + L-lysinium(1+)  (intracellular)
   Genes: Hipma_0266 or MetaCyc_GHVE_278_MONOMER

9. UDP-N-acetylmuramoyl-L-alanyl-D-glutamate:(L)-meso-2,6-diaminoheptanedioate gamma-ligase (ADP-forming) (MNXR5186_i), EC 6.3.2.13
   H(+) + UDP-N-acetylmuramoyl-L-alanyl-D-gamma-glutamyl-meso-2,6-diaminoheptanedioate(4-) + ADP + phosphate <-> ATP + meso-2,6-diaminopimelic acid dizwitterion + UDP-N-acetylmuramoyl-L-alanyl-D-glutamate(4-)  (intracellular)
   Genes: Hipma_1524 or MetaCyc_GHVE_1581_MONOMER

10. N-Succinyl-L-2,6-diaminoheptanedioate:2-oxoglutarate amino-transferase (MNXR32377_i), EC 2.6.1.17
   L-2-succinylamino-6-oxoheptanedioate(3-) + L-glutamate <-> N-(3-carboxylatopropionyl)-LL-2,6-diaminopimelate(2-) + 2-oxoglutarate  (intracellular)
   Genes: Hipma_0244

11. 2,3,4,5-Tetrahydrodipicolinate:NAD+ oxidoreductase (MNXR15595_i), EC 1.3.1.26
   H(+) + NADH(2-) + (S)-2,3-dihydrodipicolinate <-> (S)-2,3,4,5-tetrahydrodipicolinate(2-) + NAD(+)  (intracellular)
   Genes: Hipma_0269

12. R04336 (MNXR15641_i), EC 3.5.99.-
   H(+) + H2O + (S)-2,3,4,5-tetrahydrodipicolinate(2-) <-> (S)-2-amino-6-oxopimelate  (intracellular)

13. L-aspartate-4-semialdehyde hydro-lyase [adding pyruvate and cyclizing; (2S,4S)-4-hydroxy-2,3,4,5-tetrahydrodipicolinate-forming] (MNXR61396_i), EC 4.3.3.-, 4.3.3.7
   pyruvate + L-aspartate 4-semialdehyde <-> H(+) + H2O + (4S)-4-hydroxy-2,3,4,5-tetrahydro-(2S)-dipicolinate  (intracellular)
   Genes: Hipma_0268 or MetaCyc_GHVE_280_MONOMER

14. UDP-N-acetylmuramoyl-L-alanyl-D-glutamyl-meso-2,6-diaminoheptanedioate:D-alanyl-D-alanine ligase(ADP-forming) (MNXR5251_i), EC 6.3.2.10, 6.3.2.15
   H(+) + UDP-N-acetylmuramoyl-L-alanyl-D-glutamyl-6-carboxy-L-lysyl-D-alanyl-D-alanine + ADP + phosphate <-> UDP-N-acetylmuramoyl-L-alanyl-D-gamma-glutamyl-meso-2,6-diaminoheptanedioate(4-) + ATP + D-alanyl-D-alanine  (intracellular)
   Genes: Hipma_1523 or MetaCyc_GHVE_1580_MONOMER

15. 2-Hydroxybutane-1,2,4-tricarboxylate hydro-lyase (MNXR3441_i), EC 4.2.1.114, 4.2.1.36, 4.2.1.79
   H2O + but-1-ene-1,2,4-tricarboxylate <-> (2R)-homocitrate  (intracellular)
   Genes: Hipma_0218